1074049.0 (lanl/friendlyNets): Streptomycin biosynthesis
Organism: Candidatus Burkholderia crenata
6 reactions and 6 genes.
The model file names no subsystems; reactions are grouped by the subsystem or pathway that their identifiers have in BiGG, VMH, KEGG or MetaCyc, so a group may be only a fragment of its pathway.

reaction | equation | compartment | EC | gene rule | PMID
rxn00883_c0: 1D-myo-Inositol 3-phosphate phosphohydrolase | Inositol 3-phosphate + H2O → Phosphate + L-Inositol | cytosol | 3.1.3.25 | WP_050381084.1 | -
rxn00216_c0: ATP:D-glucose 6-phosphotransferase | D-Glucose + ATP → ADP + H+ + D-glucose-6-phosphate | cytosol | 2.7.1.1, 2.7.1.2 | WP_050380910.1 | -
rxn02003_c0: dTDP-6-deoxy-L-mannose:NADP+ 4-oxidoreductase | dTDP-rhamnose + NADP ⇌ NADPH + H+ + dTDP-4-oxo-L-rhamnose | cytosol | 1.1.1.133 | WP_050381625.1 | -
rxn02000_c0: dTDP-4-dehydro-6-deoxy-D-glucose 3,5-epimerase | dTDP-4-oxo-6-deoxy-D-glucose ⇌ dTDP-4-oxo-L-rhamnose | cytosol | 5.1.3.13 | WP_050382168.1 or WP_082191893.1 | -
rxn01675_c0: dTTP:alpha-D-glucose-1-phosphate thymidylyltransferase | Glucose-1-phosphate + TTP → PPi + dTDPglucose | cytosol | 2.7.7.24 | - | -
rxn01997_c0: dTDPglucose 4,6-hydro-lyase | dTDPglucose → H2O + dTDP-4-oxo-6-deoxy-D-glucose | cytosol | 4.2.1.46 | WP_050382113.1 | -

Genes: WP_050382168.1, WP_082191893.1, WP_050382113.1, WP_050381084.1, WP_050380910.1, WP_050381625.1